One subsystem of iYL1228 strain model iKP_SP1188, a genome-scale metabolic model of Klebsiella pneumoniae strain iKP_SP1188: 64 reactions and 63 genes.

1. Silver transport out via proton antiport
   Silver [cytosol] + H+ [extracellular space] → Silver [extracellular space] + H+ [cytosol]
   Genes: KPSP_04860 and KPSP_04862 and KPSP_04861 and KPSP_04859

2. Calcium (Ca+2) transport out via proton antiport (periplasm)
   Calcium [cytosol] + H+ [periplasm] → Calcium [periplasm] + H+ [cytosol]
   Genes: KPSP_03634

3. Calcium / sodium antiporter (1:1)
   Calcium [cytosol] + Sodium [periplasm] ⇌ Calcium [periplasm] + Sodium [cytosol]
   Genes: KPSP_02297

4. Chloride transport out via proton antiport (2:1) (periplasm)
   2 Chloride [periplasm] + H+ [cytosol] → 2 Chloride [cytosol] + H+ [periplasm]
   Genes: KPSP_02574 or KPSP_04520

5. Copper (Cu +1) ABC transporter (periplasm), EC 3.6.3.54
   ATP C10H12N5O13P3 [cytosol] + Cu+ [cytosol] + H2O [cytosol] → ADP C10H12N5O10P2 [cytosol] + Cu+ [periplasm] + H+ [cytosol] + Phosphate [cytosol]
   Genes: KPSP_00180

6. Cuprous Oxidase (Cu+1), EC 1.16.3
   4 Cu+ + 4 H+ + O2 → 4 Copper + 2 H2O  (periplasm)
   Genes: KPSP_02535

7. Copper transport in via permease (no H+)
   Copper [periplasm] → Copper [cytosol]
   Genes: KPSP_01300

8. Copper (Cu+2) ABC transporter (periplasm), EC 3.6.3, 3.6.3.4
   ATP C10H12N5O13P3 [cytosol] + Copper [cytosol] + H2O [cytosol] → ADP C10H12N5O10P2 [cytosol] + Copper [periplasm] + H+ [cytosol] + Phosphate [cytosol]
   Genes: KPSP_01773

9. FMNH2-dependent monooxygenase, EC 1.14.14.5
   Reduced FMN + Isethionic acid + O2 → FMN C17H19N4O9P + Glycolaldehyde + H2O + H+ + Sulfite  (cytosol)
   Genes: KPSP_04228

10. FMNH2-dependent monooxygenase (methanesulfonate), EC 1.14.14.34, 1.14.14.5, 1.14.14.
   Reduced FMN + Methanesulfonate + O2 → Formaldehyde + FMN C17H19N4O9P + H2O + H+ + Sulfite  (cytosol)
   Genes: KPSP_04228

11. FMNH2-dependent monooxygenase (ethanesulfonate)
   Ethanesulfonate + Reduced FMN + O2 → Acetaldehyde + FMN C17H19N4O9P + H2O + H+ + Sulfite  (cytosol)
   Genes: KPSP_04228

12. FMNH2-dependent monooxygenase (butanesulfonate), EC 1.14.14.5
   Butanesulfonate + Reduced FMN + O2 → Butanal C4H8O + FMN C17H19N4O9P + H2O + H+ + Sulfite  (cytosol)
   Genes: KPSP_04228

13. FMNH2-dependent monooxygenase (sulfoacetate)
   Reduced FMN + O2 + Sulfoacetate → FMN C17H19N4O9P + Glyoxylate + H2O + H+ + Sulfite  (cytosol)
   Genes: KPSP_04228

14. Ferric 2,3-dihydroxybenzoylserine transport via ABC system (periplasm)
   ATP C10H12N5O13P3 [cytosol] + Ferric 2,3-dihydroxybenzoylserine [periplasm] + H2O [cytosol] → ADP C10H12N5O10P2 [cytosol] + Ferric 2,3-dihydroxybenzoylserine [cytosol] + H+ [cytosol] + Phosphate [cytosol]
   Genes: KPSP_00337 and KPSP_00338 and KPSP_00339 and KPSP_00341

15. Ferric-dicitrate transport via ABC system (periplasm)
   ATP C10H12N5O13P3 [cytosol] + Fe(III)hydroxamate [periplasm] + H2O [cytosol] → ADP C10H12N5O10P2 [cytosol] + Fe(III)hydroxamate [cytosol] + H+ [cytosol] + Phosphate [cytosol]
   Genes: KPSP_02570 and KPSP_02571 and KPSP_02572

16. Ferrichrome transport via ABC system (periplasm), EC 3.6.3.34
   ATP C10H12N5O13P3 [cytosol] + Ferrichrome [periplasm] + H2O [cytosol] → ADP C10H12N5O10P2 [cytosol] + Ferrichrome [cytosol] + H+ [cytosol] + Phosphate [cytosol]
   Genes: KPSP_02570 and KPSP_02571 and KPSP_02572

17. Ferrichrome reductase
   2 Ferrichrome + Reduced riboflavin → 2 Fe2+ + 2 Ferrichrome minus Fe(III) + 2 H+ + Riboflavin C17H20N4O6  (cytosol)

18. Iron (Fe+2) transport out via proton antiport (periplasm)
   Fe2+ [cytosol] + H+ [periplasm] → Fe2+ [periplasm] + H+ [cytosol]
   Genes: KPSP_04574

19. Iron (II) transport via ABC system (periplasm)
   ATP C10H12N5O13P3 [cytosol] + Fe2+ [periplasm] + H2O [cytosol] → ADP C10H12N5O10P2 [cytosol] + Fe2+ [cytosol] + H+ [cytosol] + Phosphate [cytosol]
   Genes: KPSP_04396

20. Iron (II) transport in via proton symport (periplasm)
   Fe2+ [periplasm] + H+ [periplasm] → Fe2+ [cytosol] + H+ [cytosol]
   Genes: KPSP_00652

21. Iron (+2) transport in via permease (no H+)
   Fe2+ [periplasm] → Fe2+ [cytosol]
   Genes: KPSP_01300

22. Ferroxidase, EC 1.16.3.1
   4 Fe2+ + 4 H+ + O2 → 4 Iron (Fe3+) + 2 H2O  (periplasm)
   Genes: KPSP_02535

23. Fe-enterobactin transport via ABC system (periplasm), EC 3.6.3.34
   ATP C10H12N5O13P3 [cytosol] + Fe-enterobactin [periplasm] + H2O [cytosol] → ADP C10H12N5O10P2 [cytosol] + Fe-enterobactin [cytosol] + H+ [cytosol] + Phosphate [cytosol]
   Genes: KPSP_00337 and KPSP_00338 and KPSP_00341 and KPSP_00339

24. Enterochelin Esterase (Fe containing)
   Fe-enterobactin + 3 H2O → 3 2,3-dihydroxybenzoylserine + Iron (Fe3+) + 3 H+  (cytosol)
   Genes: KPSP_00334

25. Fe-enterobactin reduction (Fe(III)-unloading)
   2 Fe-enterobactin + Reduced riboflavin → 2 Enterochelin + 2 Fe2+ + 2 H+ + Riboflavin C17H20N4O6  (cytosol)

26. Enterochelin Esterase, EC 3.1.1
   Enterochelin + 3 H2O → 3 2,3-dihydroxybenzoylserine + 3 H+  (cytosol)
   Genes: KPSP_00334

27. Ferroxamine transport via ABC system (periplasm)
   ATP C10H12N5O13P3 [cytosol] + Generic ferrioxamine-Fe-III [periplasm] + H2O [cytosol] → ADP C10H12N5O10P2 [cytosol] + Generic ferrioxamine-Fe-III [cytosol] + H+ [cytosol] + Phosphate [cytosol]
   Genes: KPSP_02570 and KPSP_02571 and KPSP_02572

28. Mercury (Hg+2) ABC transporter (periplasm)
   ATP C10H12N5O13P3 [cytosol] + H2O [cytosol] + Mercury charged 2 Hg [cytosol] → ADP C10H12N5O10P2 [cytosol] + H+ [cytosol] + Mercury charged 2 Hg [periplasm] + Phosphate [cytosol]
   Genes: KPSP_01773

29. Mercury (Hg+2) transport out via proton antiport (periplasm)
   H+ [periplasm] + Mercury charged 2 Hg [cytosol] → H+ [cytosol] + Mercury charged 2 Hg [periplasm]
   Genes: KPSP_04574

30. Magnesium (Mg+2) transport in/out via proton antiport (periplasm)
   2 H+ [cytosol] + Magnesium [periplasm] ⇌ 2 H+ [periplasm] + Magnesium [cytosol]

31. Magnesium (+2) transport in via diffusion
   Magnesium [periplasm] → Magnesium [cytosol]
   Genes: KPSP_03918

32. Magnesium (Mg+2) ABC transporter (ubtake, periplasm), EC 3.6.3.2
   ATP C10H12N5O13P3 [cytosol] + H2O [cytosol] + Magnesium [periplasm] → ADP C10H12N5O10P2 [cytosol] + H+ [cytosol] + Magnesium [cytosol] + Phosphate [cytosol]
   Genes: KPSP_03031

33. Molybdate transport via ABC system (periplasm), EC 3.6.3.29
   ATP C10H12N5O13P3 [cytosol] + H2O [cytosol] + Molybdate [periplasm] → ADP C10H12N5O10P2 [cytosol] + H+ [cytosol] + Molybdate [cytosol] + Phosphate [cytosol]
   Genes: (KPSP_00625 and KPSP_00624 and KPSP_00622 and KPSP_00623) or (KPSP_00625 and KPSP_00624 and KPSP_01602 and KPSP_00623) or (KPSP_02633 and KPSP_02634 and KPSP_02632)

34. Sodium proton antiporter (H:NA is 1.5) (periplasm)
   3 H+ [periplasm] + 2 Sodium [cytosol] → 3 H+ [cytosol] + 2 Sodium [periplasm]
   Genes: KPSP_02055

35. Sodium proton antiporter (H:NA is 2) (periplasm)
   2 H+ [periplasm] + Sodium [cytosol] → 2 H+ [cytosol] + Sodium [periplasm]
   Genes: KPSP_03248

36. Sodium transport out via proton antiport (cytoplasm to periplasm)
   H+ [periplasm] + Sodium [cytosol] → H+ [cytosol] + Sodium [periplasm]
   Genes: KPSP_02737 or KPSP_03634

37. Ammonia reversible transport (periplasm)
   Ammonium [periplasm] ⇌ Ammonium [cytosol]
   Genes: KPSP_00130

38. Phosphate reversible transport via symport (periplasm)
   H+ [periplasm] + Phosphate [periplasm] ⇌ H+ [cytosol] + Phosphate [cytosol]
   Genes: KPSP_01750

39. Phosphate transport via ABC system (uptake, periplasm), EC 3.6.3.27
   ATP C10H12N5O13P3 [cytosol] + H2O [cytosol] + Phosphate [periplasm] → ADP C10H12N5O10P2 [cytosol] + H+ [cytosol] + 2 Phosphate [cytosol]
   Genes: KPSP_03801 and KPSP_03802 and KPSP_03799 and KPSP_03800

40. SO2 transport via diffusion (periplasm)
   Sulfur dioxide [periplasm] ⇌ Sulfur dioxide [cytosol]
   Genes: KPN_SPONT

41. Sulfate transport via ABC system (periplasm), EC 3.6.3.25
   ATP C10H12N5O13P3 [cytosol] + H2O [cytosol] + Sulfate [periplasm] → ADP C10H12N5O10P2 [cytosol] + H+ [cytosol] + Phosphate [cytosol] + Sulfate [cytosol]
   Genes: (KPSP_02633 and KPSP_02634 and KPSP_02632) or (KPSP_00625 and KPSP_00624 and KPSP_01602 and KPSP_00623) or (KPSP_00625 and KPSP_00624 and KPSP_00622 and KPSP_00623)

42. Thiosulfate transport via ABC system (periplasm), EC 3.6.3.25
   ATP C10H12N5O13P3 [cytosol] + H2O [cytosol] + Thiosulfate [periplasm] → ADP C10H12N5O10P2 [cytosol] + H+ [cytosol] + Phosphate [cytosol] + Thiosulfate [cytosol]
   Genes: (KPSP_00625 and KPSP_00624 and KPSP_00622 and KPSP_00623) or (KPSP_00625 and KPSP_00624 and KPSP_01602 and KPSP_00623)

43. Tungstate transport via ABC system (periplasm), EC 3.6.3.55
   ATP C10H12N5O13P3 [cytosol] + H2O [cytosol] + Tungstate [periplasm] → ADP C10H12N5O10P2 [cytosol] + H+ [cytosol] + Phosphate [cytosol] + Tungstate [cytosol]
   Genes: KPSP_02633 and KPSP_02634 and KPSP_02632

44. Cadmium (Cd+2) ABC transporter (periplasm), EC 3.6.3.3, 3.6.3.46
   ATP C10H12N5O13P3 [cytosol] + Cadmium [cytosol] + H2O [cytosol] → ADP C10H12N5O10P2 [cytosol] + Cadmium [periplasm] + H+ [cytosol] + Phosphate [cytosol]
   Genes: KPSP_01773

45. Cadmium (+2) transport in via permease (no H+)
   Cadmium [periplasm] → Cadmium [cytosol]
   Genes: KPSP_01300

46. Cadmium (Cd+2) transport out via proton antiport (periplasm)
   Cadmium [cytosol] + H+ [periplasm] → Cadmium [periplasm] + H+ [cytosol]
   Genes: KPSP_02621 or KPSP_04574

47. Cobalt (Co+2) ABC transporter (periplasm)
   ATP C10H12N5O13P3 [cytosol] + Co2+ [cytosol] + H2O [cytosol] → ADP C10H12N5O10P2 [cytosol] + Co2+ [periplasm] + H+ [cytosol] + Phosphate [cytosol]
   Genes: KPSP_01773

48. Cobalt transport in via permease (no H+)
   Co2+ [periplasm] → Co2+ [cytosol]
   Genes: KPSP_01300 or KPSP_03918

49. Cobalt (Co+2) transport out via proton antiport (periplasm)
   Co2+ [cytosol] + H+ [periplasm] → Co2+ [periplasm] + H+ [cytosol]
   Genes: KPSP_04574 or KPSP_02621

50. Potassium ABC transporter (periplasm), EC 3.6.3.10, 3.6.3.12
   ATP C10H12N5O13P3 [cytosol] + H2O [cytosol] + Potassium [periplasm] → ADP C10H12N5O10P2 [cytosol] + H+ [cytosol] + Potassium [cytosol] + Phosphate [cytosol]
   Genes: KPSP_00448 and KPSP_00449 and KPSP_00450

51. Potassium transport out via proton antiport (periplasm)
   H+ [periplasm] + Potassium [cytosol] → H+ [cytosol] + Potassium [periplasm]
   Genes: KPSP_03634 or KPSP_03231 or KPSP_04353 or KPSP_02737

52. Potassium transport in via proton symport (periplasm)
   H+ [periplasm] + Potassium [periplasm] → H+ [cytosol] + Potassium [cytosol]
   Genes: (KPSP_04794 and KPSP_01868) or (KPSP_03948 and KPSP_01868 and KPSP_04794) or KPSP_03780

53. Manganese (Mn+2) transport out via proton antiport (periplasm)
   H+ [periplasm] + Manganese [cytosol] → H+ [cytosol] + Manganese [periplasm]
   Genes: KPSP_04574 or KPSP_02621

54. Manganese transport in via permease (no H+)
   Manganese [periplasm] → Manganese [cytosol]
   Genes: KPSP_01300

55. Nickle (Ni+2) ABC transporter (periplasm), EC 3.6.3.24
   ATP C10H12N5O13P3 [cytosol] + H2O [cytosol] + Nickel [cytosol] → ADP C10H12N5O10P2 [cytosol] + H+ [cytosol] + Nickel [periplasm] + Phosphate [cytosol]
   Genes: KPSP_01773

56. Nickel (+2) transport in via permease (no H+)
   Nickel [periplasm] → Nickel [cytosol]
   Genes: KPSP_03918

57. Nickle (Ni+2) transport out via proton antiport (periplasm)
   H+ [periplasm] + Nickel [cytosol] → H+ [cytosol] + Nickel [periplasm]
   Genes: KPSP_02621 or KPSP_04574

58. Nickel transport via ABC system (uptake, periplasm), EC 3.6.3.24
   ATP C10H12N5O13P3 [cytosol] + H2O [cytosol] + Nickel [periplasm] → ADP C10H12N5O10P2 [cytosol] + H+ [cytosol] + Nickel [cytosol] + Phosphate [cytosol]
   Genes: KPSP_03031 or (KPSP_01757 and KPSP_01755 and KPSP_01758 and KPSP_01756 and KPSP_01754)

59. Nitrite transport in via proton symport, reversible (periplasm)
   H+ [periplasm] + Nitrite [periplasm] ⇌ H+ [cytosol] + Nitrite [cytosol]
   Genes: KPSP_03620

60. Nitrate transport in via nitrite antiport (periplasm)
   Nitrite [cytosol] + Nitrate [periplasm] → Nitrite [periplasm] + Nitrate [cytosol]
   Genes: KPSP_03620

61. Zinc (Zn+2) ABC transporter, efflux (periplasm), EC 3.6.3.5
   ATP C10H12N5O13P3 [cytosol] + H2O [cytosol] + Zinc [cytosol] → ADP C10H12N5O10P2 [cytosol] + H+ [cytosol] + Phosphate [cytosol] + Zinc [periplasm]
   Genes: KPSP_01773

62. Zinc transport in via permease (no H+)
   Zinc [periplasm] → Zinc [cytosol]
   Genes: KPSP_01300

63. Zinc (Zn+2) transport out via proton antiport (periplasm)
   H+ [periplasm] + Zinc [cytosol] → H+ [cytosol] + Zinc [periplasm]
   Genes: KPSP_02621 or KPSP_04574

64. Zinc (Zn+2) transport via ABC system (periplasm), EC 3.6.3.5
   ATP C10H12N5O13P3 [cytosol] + H2O [cytosol] + Zinc [periplasm] → ADP C10H12N5O10P2 [cytosol] + H+ [cytosol] + Phosphate [cytosol] + Zinc [cytosol]
   Genes: KPSP_02117 and KPSP_02116 and KPSP_02115

Genes: KPSP_04860, KPSP_04862, KPSP_04861, KPSP_04859, KPSP_03634, KPSP_02297, KPSP_01773, KPSP_02621, KPSP_04574, KPSP_01300, KPSP_02574, KPSP_04520, KPSP_03918, KPSP_02535, KPSP_00180, KPSP_00334, KPSP_04228, KPSP_04396, KPSP_00652, KPSP_00337, KPSP_00338, KPSP_00339, KPSP_00341, KPSP_02570, KPSP_02571, KPSP_02572, KPSP_00448, KPSP_00449, KPSP_00450, KPSP_04794, KPSP_01868, KPSP_03948, KPSP_03780, KPSP_03231, KPSP_04353, KPSP_02737, KPSP_03031, KPSP_00625, KPSP_00624, KPSP_00622, KPSP_00623, KPSP_01602, KPSP_02633, KPSP_02634, KPSP_02632, KPSP_02055, KPSP_03248, KPSP_00130, KPSP_01757, KPSP_01755, KPSP_01758, KPSP_01756, KPSP_01754, KPSP_03620, KPSP_01750, KPSP_03801, KPSP_03802, KPSP_03799, KPSP_03800, KPN_SPONT, KPSP_02117, KPSP_02116, KPSP_02115

Subsystem: Inorganic Ion Transport and Metabolism